Path2Models BMID000000141461: Aminobenzoate degradation
Organism: Desulfovibrio africanus str. Walvis Bay
2 reactions and 2 genes.
The model assigns no subsystems; reactions are grouped by the KEGG pathway of their KEGG reaction, so a group may be only a fragment of its pathway. Arrows are two-way because the pipeline did not curate directions.

1. 4-Nitrophenyl phosphate phosphohydrolase (MNXR6332_i), EC 3.1.3.1, 3.1.3.2, 3.1.3.41
   H2O + 4-nitrophenyl phosphate <=> H(+) + 4-nitrophenolate + phosphate  (intracellular)
   Genes: Desaf_1044

2. Benzoyl phosphate phosphohydrolase (MNXR59251_i), EC 3.6.1.7
   H2O + Benzoyl phosphate <=> 2 H(+) + benzoate + phosphate  (intracellular)
   Genes: Desaf_2335

Genes: Desaf_1044, Desaf_2335